Histidine metabolism in Bacillus subtilis subsp. subtilis str. 168
Subsystem of Bacillus subtilis subsp. subtilis str. 168_GCF_032681245.1.seed (wupeng1998/PEAR), a genome-scale metabolic model of Bacillus subtilis subsp. subtilis str. 168. It holds 15 reactions and 19 genes.
The model file names no subsystems; reactions are grouped by the subsystem or pathway that their identifiers have in BiGG, VMH, KEGG or MetaCyc, so a group may be only a fragment of its pathway.

1. 5-Amino-2-oxopentanoate:2-oxoglutarate aminotransferase (rxn02320_c0), EC 2.6.1.9
   2-Oxoglutarate + L-histidinol-phosphate ⇌ L-Glutamate + imidazole acetol-phosphate  (cytosol)
   Genes: WP_004399129.1 and WP_004399129.1

2. N-Formimino-L-glutamate formiminohydrolase (rxn01639_c0), EC 3.5.3.8
   L-Glutamate + Formamide → H2O + N-Formimino-L-glutamate  (cytosol)
   Genes: WP_003243908.1

3. 1-(5-phospho-D-ribosyl)-ATP:diphosphate phospho-alpha-D-ribosyl-transferase (rxn00789_c0), EC 2.4.2.17
   ATP + PRPP → PPi + H+ + Phosphoribosyl-ATP  (cytosol)
   Genes: WP_003244441.1 or WP_009968235.1

4. Phosphoribosyl-ATP pyrophosphohydrolase (rxn02834_c0), EC 3.6.1.31
   H2O + Phosphoribosyl-ATP → PPi + 2 H+ + Phosphoribosyl-AMP  (cytosol)
   Genes: WP_003243045.1

5. 1-(5-phospho-D-ribosyl)-AMP 1,6-hydrolase (rxn02835_c0), EC 3.5.4.19
   H2O + Phosphoribosyl-AMP ⇌ phosphoribosylformiminoaicar-phosphate  (cytosol)
   Genes: WP_003243045.1

6. N-(5'-Phospho-D-ribosylformimino)-5-amino-1- (5''-phospho-D-ribosyl)-4-imidazolecarboxamide ketol-isomerase (rxn03175_c0), EC 5.3.1.16
   H+ + phosphoribosylformiminoaicar-phosphate ⇌ phosphoribulosylformimino-AICAR-phosphate  (cytosol)
   Genes: WP_003242559.1

7. Imidazole-glycerol-3-phosphate synthase (rxn03135_c0), EC 2.4.2.-, 4.1.3.-, 4.3.2.10
   L-Glutamine + phosphoribulosylformimino-AICAR-phosphate → L-Glutamate + 2 H+ + D-erythro-imidazol-glycerol-phosphate + AICAR  (cytosol)
   Genes: WP_003244585.1 or WP_003244267.1

8. D-erythro-1-(Imidazol-4-yl)glycerol 3-phosphate hydro-lyase (rxn02473_c0), EC 4.2.1.19
   D-erythro-imidazol-glycerol-phosphate → H2O + imidazole acetol-phosphate  (cytosol)
   Genes: WP_003243389.1

9. L-Histidinol-phosphate phosphohydrolase (rxn02160_c0), EC 3.1.3.15
   H2O + L-histidinol-phosphate → Phosphate + L-Histidinol  (cytosol)
   Genes: WP_003229318.1

10. L-Histidinol:NAD+ oxidoreductase (rxn02159_c0), EC 1.1.1.23
   NAD + L-Histidinol ⇌ NADH + H+ + L-Histidinal  (cytosol)
   Genes: WP_003243286.1

11. L-Histidinal:NAD+ oxidoreductase (rxn00863_c0), EC 1.1.1.23
   H2O + NAD + L-Histidinal → NADH + 2 H+ + L-Histidine  (cytosol)
   Genes: WP_003243286.1

12. L-histidine ammonia-lyase (urocanate-forming) (rxn00867_c0), EC 4.3.1.3
   L-Histidine → NH3 + Urocanate  (cytosol)
   Genes: WP_003243255.1

13. 4,5-Dihydro-4-oxo-5-imidazolepropanoate hydro-lyase (rxn02085_c0), EC 4.2.1.49
   H+ + 4-Imidazolone-5-propanoate ⇌ H2O + Urocanate  (cytosol)
   Genes: WP_003243634.1

14. 4-imidazolone-5-propanoate amidohydrolase (rxn01642_c0), EC 3.5.2.7
   H2O + H+ + 4-Imidazolone-5-propanoate → N-Formimino-L-glutamate  (cytosol)
   Genes: WP_003244327.1

15. Imidazole acetaldehyde:NAD+ oxidoreductase (rxn02853_c0), EC 1.2.1.3
   H2O + NAD + Imidazole acetaldehyde → NADH + 2 H+ + 4-Imidazoleacetate  (cytosol)
   Genes: WP_004399332.1 or WP_003244104.1 or WP_003227441.1 or WP_003243415.1 or WP_003243062.1

Genes: WP_004399129.1, WP_003243255.1, WP_003244441.1, WP_009968235.1, WP_003229318.1, WP_003243286.1, WP_003243045.1, WP_003242559.1, WP_003244327.1, WP_003244585.1, WP_003244267.1, WP_004399332.1, WP_003244104.1, WP_003227441.1, WP_003243415.1, WP_003243062.1, WP_003243908.1, WP_003243634.1, WP_003243389.1